# Folate biosynthesis - Shigella sp. PIB
KEGG pathway shig00790
Organism: Shigella sp. PIB (Prokaryotes > Bacteria > Enterobacteria > Shigella)
Projected from a reference pathway through KEGG orthologs, so not all of it need apply to this organism.
Only part of this genome's gene assignments is listed here.
Class: Metabolism > Metabolism of cofactors and vitamins

[Tetrahydrofolate biosynthesis, GTP => THF (module M00126, complete in this genome)]
Step 1: GTP => Formamidopyrimidine nucleoside triphosphate. GTP + H2O <=> Formamidopyrimidine nucleoside triphosphate (R00428, EC 3.5.4.16). Catalysed by GTP cyclohydrolase IA: folE (LXH19_08305).
Step 2: Formamidopyrimidine nucleoside triphosphate => 2,5-Diaminopyrimidine nucleoside triphosphate. Formamidopyrimidine nucleoside triphosphate + H2O <=> 2,5-Diaminopyrimidine nucleoside triphosphate + Formate (R05046, EC 3.5.4.16). Catalysed by GTP cyclohydrolase IA: folE.
Step 3: 2,5-Diaminopyrimidine nucleoside triphosphate <=> 2,5-Diamino-6-(5'-triphosphoryl-3',4'-trihydroxy-2'-oxopentyl)-amino-4-oxopyrimidine (R05048, EC 3.5.4.16). Catalysed by GTP cyclohydrolase IA: folE.
Step 4: 2,5-Diamino-6-(5'-triphosphoryl-3',4'-trihydroxy-2'-oxopentyl)-amino-4-oxopyrimidine => 7,8-Dihydroneopterin 3'-triphosphate. 7,8-Dihydroneopterin 3'-triphosphate + H2O <=> 2,5-Diamino-6-(5'-triphosphoryl-3',4'-trihydroxy-2'-oxopentyl)-amino-4-oxopyrimidine (R04639, EC 3.5.4.16). Catalysed by GTP cyclohydrolase IA: folE.
Step 5: 7,8-Dihydroneopterin 3'-triphosphate => Dihydroneopterin phosphate. 7,8-Dihydroneopterin 3'-triphosphate + H2O <=> Dihydroneopterin phosphate + Diphosphate (R04638, EC 3.6.1.67). Catalysed by dihydroneopterin triphosphate diphosphatase: nudB (LXH19_09610).
Step 6: Dihydroneopterin phosphate => 7,8-Dihydroneopterin. Reaction R04621.
Alternative to steps 5-6: 7,8-Dihydroneopterin 3'-triphosphate => 7,8-Dihydroneopterin. 7,8-Dihydroneopterin 3'-triphosphate + 3 H2O <=> 7,8-Dihydroneopterin + 3 Orthophosphate (R04620, EC 3.1.3.1). Catalysed by alkaline phosphatase: phoA (LXH19_16820).
Step 7: 7,8-Dihydroneopterin => 6-(Hydroxymethyl)-7,8-dihydropterin. 7,8-Dihydroneopterin <=> Glycolaldehyde + 6-(Hydroxymethyl)-7,8-dihydropterin (R03504, EC 4.1.2.25). Catalysed by 7,8-dihydroneopterin aldolase/epimerase/oxygenase: folB (LXH19_03400).
Step 8: 6-(Hydroxymethyl)-7,8-dihydropterin => 6-Hydroxymethyl-7,8-dihydropterin diphosphate. ATP + 6-(Hydroxymethyl)-7,8-dihydropterin <=> AMP + 6-Hydroxymethyl-7,8-dihydropterin diphosphate (R03503, EC 2.7.6.3). Catalysed by 2-amino-4-hydroxy-6-hydroxymethyldihydropteridine diphosphokinase: folK (LXH19_18065).
Step 9: From the product of step 7: 6-(Hydroxymethyl)-7,8-dihydropterin => Dihydropteroate. 6-(Hydroxymethyl)-7,8-dihydropterin + 4-Aminobenzoate <=> Dihydropteroate + H2O (R03066, EC 2.5.1.15). Catalysed by dihydropteroate synthase: folP (LXH19_02825).
Step 10: From the product of step 8: 6-Hydroxymethyl-7,8-dihydropterin diphosphate => Dihydropteroate. 6-Hydroxymethyl-7,8-dihydropterin diphosphate + 4-Aminobenzoate <=> Diphosphate + Dihydropteroate (R03067, EC 2.5.1.15). Catalysed by dihydropteroate synthase: folP.
Step 11: Dihydropteroate => Dihydrofolate. ATP + Dihydropteroate + L-Glutamate <=> ADP + Orthophosphate + Dihydrofolate (R02237, EC 6.3.2.12, 6.3.2.17). Catalysed by dihydrofolate synthase / folylpolyglutamate synthase: folC (LXH19_07500).
Step 12: Dihydrofolate <=> Tetrahydrofolate. Tetrahydrofolate + NAD+ <=> Dihydrofolate + NADH + H+ (R00936, EC 1.5.1.3). Catalysed by dihydrofolate reductase: folA (LXH19_18555); dihydromonapterin reductase / dihydrofolate reductase: folM (LXH19_10950). Alternatively: Tetrahydrofolate + NADP+ <=> Dihydrofolate + NADPH + H+ (R00939, EC 1.5.1.3). Catalysed by dihydrofolate reductase: folA; dihydromonapterin reductase / dihydrofolate reductase: folM.

[PreQ1 biosynthesis, GTP => 7-Aminomethyl-7-deazaguanine (module M00988, complete in this genome)]
Step 1: GTP => Formamidopyrimidine nucleoside triphosphate. Reaction R00428 (folE), as in step 1 of module M00126.
Step 2: Formamidopyrimidine nucleoside triphosphate => 2,5-Diaminopyrimidine nucleoside triphosphate. Reaction R05046 (folE), as in step 2 of module M00126.
Step 3: 2,5-Diaminopyrimidine nucleoside triphosphate => 2,5-Diamino-6-(5'-triphosphoryl-3',4'-trihydroxy-2'-oxopentyl)-amino-4-oxopyrimidine. Reaction R05048 (folE), as in step 3 of module M00126.
Step 4: 2,5-Diamino-6-(5'-triphosphoryl-3',4'-trihydroxy-2'-oxopentyl)-amino-4-oxopyrimidine => 7,8-Dihydroneopterin 3'-triphosphate. Reaction R04639 (folE), as in step 4 of module M00126.
Step 5: 7,8-Dihydroneopterin 3'-triphosphate => 6-Carboxy-5,6,7,8-tetrahydropterin. 7,8-Dihydroneopterin 3'-triphosphate + H2O <=> 6-Carboxy-5,6,7,8-tetrahydropterin + Acetaldehyde + Triphosphate (R09959, EC 4.1.2.50). Catalysed by 6-pyruvoyltetrahydropterin/6-carboxytetrahydropterin synthase: queD (LXH19_05100).
Step 6: 6-Carboxy-5,6,7,8-tetrahydropterin => 7-Carboxy-7-carbaguanine. 6-Carboxy-5,6,7,8-tetrahydropterin <=> 7-Carboxy-7-carbaguanine + Ammonia (R10002, EC 4.3.99.3). Catalysed by 7-carboxy-7-deazaguanine synthase: queE (LXH19_05045).
Step 7: 7-Carboxy-7-carbaguanine => 7-Cyano-7-carbaguanine. 2 ATP + Ammonia + 7-Carboxy-7-carbaguanine <=> 2 AMP + 2 Diphosphate + 7-Cyano-7-carbaguanine (R09978, EC 6.3.4.20). Catalysed by 7-cyano-7-deazaguanine synthase: queC (LXH19_16505).
Step 8: 7-Cyano-7-carbaguanine => 7-Aminomethyl-7-carbaguanine. 7-Aminomethyl-7-carbaguanine + 2 NADP+ <=> 7-Cyano-7-carbaguanine + 2 NADPH + 2 H+ (R07605, EC 1.7.1.13). Catalysed by 7-cyano-7-deazaguanine reductase: queF (LXH19_04955).

[Molybdenum cofactor biosynthesis, GTP => molybdenum cofactor (module M00880, partly present)]
Step 1: GTP => (8S)-3',8-Cyclo-7,8-dihydroguanosine 5'-triphosphate. GTP + S-Adenosyl-L-methionine + Reduced acceptor <=> (8S)-3',8-Cyclo-7,8-dihydroguanosine 5'-triphosphate + 5'-Deoxyadenosine + L-Methionine + Acceptor (R09394, EC 4.1.99.22). Catalysed by GTP 3',8-cyclase: moaA (LXH19_14970).
Step 2: (8S)-3',8-Cyclo-7,8-dihydroguanosine 5'-triphosphate => Precursor Z. (8S)-3',8-Cyclo-7,8-dihydroguanosine 5'-triphosphate + H2O <=> Precursor Z + Diphosphate (R11372, EC 4.6.1.17). Catalysed by cyclic pyranopterin monophosphate synthase: moaC (LXH19_14960).
Step 3: Precursor Z => Molybdopterin. Precursor Z + 2 Thiocarboxy-[sulfur-carrier protein] <=> Molybdopterin + 2 Sulfur-carrier protein (R09395, EC 2.8.1.12). Catalysed by molybdopterin synthase catalytic subunit: moaE (LXH19_14950).
Step 4: Molybdopterin => Adenylated molybdopterin. ATP + Molybdopterin <=> Diphosphate + Adenylated molybdopterin (R09726, EC 2.7.7.75). Catalysed by molybdopterin adenylyltransferase: moaB (LXH19_14965); molybdopterin adenylyltransferase: mog (LXH19_18750).
Step 5: Adenylated molybdopterin => Molybdoenzyme molybdenum cofactor. Reaction R09735.

[Further reactions]
GTP => 2,5-Diamino-6-(5-phospho-D-ribosylamino)pyrimidin-4(3H)-one. GTP + 4 H2O <=> Formate + 2,5-Diamino-6-(5-phospho-D-ribosylamino)pyrimidin-4(3H)-one + 2 Orthophosphate (R00425, EC 3.5.4.25). Catalysed by GTP cyclohydrolase II: ribA (LXH19_12310).
7,8-Dihydroneopterin 3'-triphosphate => 6-Pyruvoyltetrahydropterin. 7,8-Dihydroneopterin 3'-triphosphate <=> 6-Pyruvoyltetrahydropterin + Triphosphate (R04286, EC 4.2.3.12). Catalysed by 6-pyruvoyltetrahydropterin/6-carboxytetrahydropterin synthase: queD.
7,8-Dihydroneopterin 3'-triphosphate <=> 7,8-Dihydromonapterin 3'-triphosphate (R11082, EC 5.1.99.7). Catalysed by D-erythro-7,8-dihydroneopterin triphosphate epimerase: folX (LXH19_07560).
7,8-Dihydroneopterin => 7,8-Dihydroxanthopterin. 7,8-Dihydroneopterin + Oxygen <=> 7,8-Dihydroxanthopterin + Formate + Glycolaldehyde (R11037, EC 1.13.11.81). Catalysed by 7,8-dihydroneopterin aldolase/epimerase/oxygenase: folB.
7,8-Dihydroneopterin <=> 7,8-Dihydromonapterin (R11073, EC 5.1.99.8). Catalysed by 7,8-dihydroneopterin aldolase/epimerase/oxygenase: folB.
7,8-Dihydromonapterin => 5,6,7,8-Tetrahydromonapterin. 5,6,7,8-Tetrahydromonapterin + NADP+ <=> 7,8-Dihydromonapterin + NADPH + H+ (R11019, EC 1.5.1.50). Catalysed by dihydromonapterin reductase / dihydrofolate reductase: folM.
Dihydrofolate <=> Folate. Dihydrofolate + NAD+ <=> Folate + NADH + H+ (R02235, EC 1.5.1.3). Catalysed by dihydrofolate reductase: folA.
Folate => Tetrahydrofolate. Tetrahydrofolate + 2 NAD+ <=> Folate + 2 NADH + 2 H+ (R00937, EC 1.5.1.3). Catalysed by dihydrofolate reductase: folA.
Tetrahydrofolate <=> THF-L-glutamate. ATP + Tetrahydrofolate + L-Glutamate <=> ADP + Orthophosphate + THF-L-glutamate (R00942, EC 6.3.2.17). Catalysed by dihydrofolate synthase / folylpolyglutamate synthase: folC.
Folate => Tetrahydrofolate. Tetrahydrofolate + 2 NADP+ <=> Folate + 2 NADPH + 2 H+ (R00940, EC 1.5.1.3). Catalysed by dihydrofolate reductase: folA.
Dihydrofolate <=> Folate. Dihydrofolate + NADP+ <=> Folate + NADPH + H+ (R02236, EC 1.5.1.3). Catalysed by dihydrofolate reductase: folA.
7,8-Dihydrobiopterin => Tetrahydrobiopterin. Tetrahydrobiopterin + NADP+ <=> 7,8-Dihydrobiopterin + NADPH + H+ (R11765, EC 1.5.1.3). Catalysed by dihydrofolate reductase: folA.
Molybdoenzyme molybdenum cofactor => Guanylyl molybdenum cofactor. Molybdoenzyme molybdenum cofactor + GTP <=> Guanylyl molybdenum cofactor + Diphosphate (R11581, EC 2.7.7.77). Catalysed by molybdenum cofactor guanylyltransferase: mobA (LXH19_21590).
Molybdoenzyme molybdenum cofactor => Cytidylyl molybdenum cofactor. Molybdoenzyme molybdenum cofactor + CTP <=> Cytidylyl molybdenum cofactor + Diphosphate (R11582, EC 2.7.7.76). Catalysed by molybdenum cofactor cytidylyltransferase: mocA (LXH19_04460).
Chorismate => 4-Amino-4-deoxychorismate. Chorismate + L-Glutamine <=> 4-Amino-4-deoxychorismate + L-Glutamate (R01716, EC 2.6.1.85). Catalysed by para-aminobenzoate synthetase component II: pabA (LXH19_01945); para-aminobenzoate synthetase component I: pabB (LXH19_09895).
4-Amino-4-deoxychorismate => 4-Aminobenzoate. 4-Amino-4-deoxychorismate <=> 4-Aminobenzoate + Pyruvate (R05553, EC 4.1.3.38). Catalysed by 4-amino-4-deoxychorismate lyase: pabC (LXH19_13210).
THF-polyglutamate <=> THF-polyglutamate. ATP + THF-polyglutamate(n) + L-Glutamate <=> ADP + Orthophosphate + THF-polyglutamate(n+1) (R04241, EC 6.3.2.17). Catalysed by dihydrofolate synthase / folylpolyglutamate synthase: folC.

[Modules complete in this genome]
Tetrahydrofolate biosynthesis, GTP => THF (M00126)
PreQ1 biosynthesis, GTP => 7-Aminomethyl-7-deazaguanine (M00988)
